Exchange and demand reactions in Ruminococcus bicirculans 80 3
Subsystem of EMBL GEMs Ruminococcus bicirculans 80 3, a genome-scale metabolic model of Ruminococcus bicirculans 80 3. It holds 125 reactions.

Boundary reactions, extracellular space, both ways: D-Glucose; H2O; Meso-2,6-Diaminoheptanedioate; H+; 2-Phosphoglycolate; L-Leucine; L-Alanine; Chloride; 5-Methylthio-D-ribose; L-Arabinose; Acetaldehyde; Choline; N-Acetyl-D-mannosamine; Phosphate; Riboflavin; Ammonium; Adenine; D-Alanyl-D-alanine; L-Cysteine; D-Alanine; L-Glutamine; Glycine; L-Arginine; Cys-Gly; Maltotriose; Fe3+; L-Lysine; Potassium; L-Proline; Benzoate; Calcium; 1,5-Diaminopentane; Catechol; Cellulose (n=4 repeating units); Citrate; Magnesium; Mn2+; Co2+; Zinc; Succinate; Formate; Oxalate; CO2; Cu2+; O2; L-Glutamate; Cytidine; Decanoate (n-C10:0); Dihydroxyacetone; Deoxyribose; D-Serine; Celluose (n=500 repeating units, beta-1,4 glc); Ethanolamine; Fe2+; Folate; Fumarate; Sn-Glycero-3-phosphoethanolamine; D-Galactose; Galactomannan(n=4 repeat units mannose, alpha-1,4 man); Galactomannan (n=600 repeat units mannose, alpha-1,4 man); Galactomannan(n=6 repeat units mannose, alpha-1,4 man); Galactitol; Glucomannan (n=4 repeat units, glc beta-1,4 man); Glucomannan (n=600 repeat units, glc beta-1,4 man); Glucomannan (n=6 repeat units, glc beta-1,4 man); D-Glucuronate; Beta-1,3/1,4-glucan (Barley, n=1500, Glc beta1->3,4 Glc); Beta-1,3/1,4-glucan (Barley, n=6, Glc beta1->3,4 Glc); Beta-1,3/1,4-glucan (Barley, n=4, Glc beta1->3,4 Glc); D-Glutamate; D-Glyceraldehyde; Glycine betaine; Glycolate; Guanine; Hydrogen sulfide; Protoheme; 4-Hydroxyphenylacetate; Hypoxanthine; Indole 3 acetaldehyde; L-Isoleucine; Alpha L Arabinan; Lactose; Laminaribiose; Laminarin (n=30 repeat units, beta -1,3 glc); Maltoheptaose; Mannotetraose; Two linked disacharide pentapeptide murein units (uncrosslinked, middle of chain); Two disacharide linked murein units, pentapeptide crosslinked tetrapeptide (A2pm->D-ala) (middle of chain); Two disacharide linked murein units, pentapeptide corsslinked tripeptide (A2pm->A2pm) (middle of chain); Three linked disacharide pentapeptide murein units (uncrosslinked, middle of chain); Three disacharide linked murein units (pentapeptide crosslinked tetrapeptide (A2pm->D-ala) tetrapeptide corsslinked tetrapeptide (A2pm->D-ala)) (middle of chain); Two disacharide linked murein units, tetrapeptide corsslinked tetrapeptide (A2pm->D-ala) (middle of chain); Three disacharide linked murein units (tetrapeptide crosslinked tetrapeptide (A2pm->D-ala) & tetrapeptide corsslinked tetrapeptide (A2pm->D-ala)) (middle of chain); Two linked disacharide pentapeptide and tetrapeptide murein units (uncrosslinked, middle of chain); Two linked disacharide tetrapeptide murein units (uncrosslinked, middle of chain); Two linked disacharide tetrapeptide and tripeptide murein units (uncrosslinked, middle of chain); Two linked disacharide pentapeptide and tripeptide murein units (uncrosslinked, middle of chain); Undecaprenyl-diphospho-N-acetylmuramoyl-(N-acetylglucosamine)-L-ala-D-glu-meso-2,6-diaminopimeloyl-D-ala-D-ala; Undecaprenyl diphosphate; Nitrite; Octanoate (n-C8:0); Phenylacetic acid; (R)-Pantothenate; Propionate (n-C3:0); Putrescine; Pullulan (n=1200 repeat units, alpha-1,4 and alph-1,6 bounds); Sulfate; L-Valine; Raffinose; Spermidine; D-Ribose; D-Sorbitol; Sulfur; Sucrose; Thymine; Trehalose; Undecaprenyl phosphate; Uracil; Xanthine; Xylotriose; Xylobiose; L-Xylulose.
Boundary reactions, cytosol, leaves the system: 4-Hydroxy-benzyl alcohol; 5'-deoxyribose; Siroheme.